Phenylalanine, tyrosine and tryptophan biosynthesis in Gardnerella vaginalis
Subsystem of 2702.335 (emmamglass/bacterialvaginosis_interactions), a genome-scale metabolic model of Gardnerella vaginalis. It holds 16 reactions and 14 genes.
The model file names no subsystems; reactions are grouped by the subsystem or pathway that their identifiers have in BiGG, VMH, KEGG or MetaCyc, so a group may be only a fragment of its pathway.
The model names genes by KEGG entries, such as daa:AKL17_1428. These are probably homologs, not this organism's own genes.

1. ANPRT, EC 2.4.2.18
   Anthranilate + PRPP → N-5-phosphoribosyl-anthranilate + PPi + H+  (cytosol)
   Genes: daa:AKL17_1428

2. N-(5-Phospho-beta-D-ribosyl)anthranilate ketol-isomerase, EC 5.3.1.24
   N-5-phosphoribosyl-anthranilate ⇌ 1-(2-carboxyphenylamino)-1-deoxyribulose 5-phosphate  (cytosol)

3. 1-(2-Carboxyphenylamino)-1-Deoxy-D-Ribulose-5-Phosphate Carboxy-Lyase(Cyclizing), EC 4.1.1.48
   1-(2-carboxyphenylamino)-1-deoxyribulose 5-phosphate + H+ → H2O + CO2 + Indoleglycerol phosphate  (cytosol)

4. (1S,2R)-1-C-(Indol-3-Yl)Glycerol 3-Phosphate D-Glyceraldehyde-3-Phosphate-Lyase, EC 4.1.2.8, 4.2.1.20
   Indoleglycerol phosphate ⇌ indol + Glyceraldehyde3-phosphate  (cytosol)
   Genes: gva:HMPREF0424_1349

5. L-Serine hydro-lyase (adding indoleglycerol-phosphate), EC 4.2.1.122, 4.2.1.20
   L-Serine + indol → L-Tryptophan + H2O  (cytosol)
   Genes: gva:HMPREF0424_1349

6. L-Arogenate hydro-lyase (decarboxylating), EC 4.2.1.51, 4.2.1.91
   Pretyrosine + H+ → L-Phenylalanine + H2O + CO2  (cytosol)
   Genes: gva:HMPREF0424_0482 or bbay:A4V04_08065 or vfi:VF_1270

7. Shikimate 5-Dehydrogenase, EC 1.1.1.25, 1.1.1.282
   Shikimate + NADP ⇌ 3-Dehydroshikimate + NADPH + H+  (cytosol)
   Genes: gva:HMPREF0424_0911 or ptp:RCA23_c30470

8. 3-DEHYDROQUINATE-DEHYDRATASE-RXN, EC 4.2.1.10
   5-Dehydroquinate ⇌ H2O + 3-Dehydroshikimate  (cytosol)
   Genes: gva:HMPREF0424_0381

9. Dahpsyn-Rxn.N, EC 2.5.1.54, 4.1.2.15
   H2O + Phosphoenolpyruvate + D-Erythrose4-phosphate → DAHP + Phosphate  (cytosol)
   Genes: gva:HMPREF0424_0218

10. 3-Dehydroquinate-Synthase-Rxn.D, EC 4.2.3.4
   DAHP → Phosphate + 5-Dehydroquinate  (cytosol)
   Genes: gva:HMPREF0424_0380

11. ATP:shikimate 3-phosphotransferase, EC 2.7.1.71
   ATP + Shikimate ⇌ ADP + H+ + 3-phosphoshikimate  (cytosol)
   Genes: gva:HMPREF0424_0380

12. 3-Phosphoshikimate 1-Carboxyvinyltransferase, EC 2.5.1.19
   3-phosphoshikimate + Phosphoenolpyruvate → Phosphate + 5-O--1-Carboxyvinyl-3-phosphoshikimate  (cytosol)
   Genes: gva:HMPREF0424_0622

13. Chorismate Synthase, EC 4.2.3.5
   5-O--1-Carboxyvinyl-3-phosphoshikimate → Phosphate + Chorismate  (cytosol)
   Genes: gva:HMPREF0424_0379

14. Chorismate Mutase, EC 5.4.99.5
   Chorismate → Prephenate  (cytosol)
   Genes: gva:HMPREF0424_0113 or gva:HMPREF0424_0482

15. Prephenate Dehydratase, EC 4.2.1.51, 4.2.1.91
   H+ + Prephenate → H2O + CO2 + Phenylpyruvate  (cytosol)
   Genes: gva:HMPREF0424_0482 or bbay:A4V04_08065 or vfi:VF_1270

16. Prephenate Dehydrogenase, EC 1.3.1.12
   NAD + Prephenate → NADH + CO2 + p-hydroxyphenylpyruvate  (cytosol)
   Genes: gva:HMPREF0424_0483

Genes: daa:AKL17_1428, gva:HMPREF0424_0113, gva:HMPREF0424_0482, gva:HMPREF0424_0379, bbay:A4V04_08065, vfi:VF_1270, gva:HMPREF0424_0622, gva:HMPREF0424_0911, ptp:RCA23_c30470, gva:HMPREF0424_0483, gva:HMPREF0424_1349, gva:HMPREF0424_0218, gva:HMPREF0424_0381, gva:HMPREF0424_0380